Purine catabolism in Acinetobacter baumannii ABNIH19
Subsystem of AGORA2 Acinetobacter baumannii ABNIH19, a genome-scale metabolic model of Acinetobacter baumannii ABNIH19, version 2.01. It holds 13 reactions and 13 genes.

1. 5aizc decarboxylase, EC 4.1.1.21
   5-amino-1-(5-phospho-D-ribosyl)imidazole-4-carboxylate + H+ → 5-amino-1-(5-phospho-D-ribosyl)imidazole + CO2  (cytosol)
   Genes: (ABNIH19_RS31275 and ABNIH19_RS31280) or ABNIH19_RS31275 or ABNIH19_RS31280
   MetaNetX MNXR81638

2. Adenosine Deaminase, EC 3.5.4.4
   Adenosine + H2O + H+ → Inosine + Ammonium  (cytosol)
   Genes: ABNIH19_RS31105 or ABNIH19_RS28410
   Rhea 24411; KEGG R01560; MetaNetX MNXR95432

3. Purine-Nucleoside Phosphorylase (Inosine), EC 2.4.2.1, 2.4.2.15
   Inosine + phosphate ⇌ Hypoxanthine + alpha-D-Ribose 1-phosphate  (cytosol)
   Genes: ABNIH19_RS29035
   Rhea 27649; KEGG R01863; MetaNetX MNXR103347

4. Purine-Nucleoside Phosphorylase (Deoxyinosine), EC 2.4.2.1, 2.4.2.4
   Deoxyinosine + phosphate ⇌ 2-Deoxy-D-ribose 1-phosphate + Hypoxanthine  (cytosol)
   Genes: ABNIH19_RS29035
   Rhea 27753; KEGG R02748; MetaNetX MNXR103348

5. Purine-Nucleoside Phosphorylase (Deoxyadenosine), EC 2.4.2.1
   2-deoxyadenosine + phosphate ⇌ 2-Deoxy-D-ribose 1-phosphate + Adenine  (cytosol)
   Genes: ABNIH19_RS29035
   Rhea 27745; KEGG R02557; MetaNetX MNXR103344

6. Purine-Nucleoside Phosphorylase (Deoxyguanosine), EC 2.4.2.1, 2.4.2.4
   Deoxyguanosine + phosphate ⇌ 2-Deoxy-D-ribose 1-phosphate + Guanine  (cytosol)
   Genes: ABNIH19_RS29035
   Rhea 27741; KEGG R01969; MetaNetX MNXR103346

7. Guanine Deaminase, EC 3.5.4.3
   Guanine + H2O + H+ → Ammonium + Xanthine  (cytosol)
   Genes: ABNIH19_RS31325
   Rhea 14668; KEGG R01676; MetaNetX MNXR100464

8. xanthine phosphoribosyltransferase, EC 2.4.2.22, 2.4.2.8
   5-Phospho-alpha-D-ribose 1-diphosphate + Xanthine → Diphosphate + Xanthosine 5-phosphate  (cytosol)
   Genes: ABNIH19_RS31335 or ABNIH19_RS29820
   KEGG R02142; MetaNetX MNXR105243

9. Xanthine:NAD+ Oxidoreductase, EC 1.17.1.4
   H2O + NAD+ + Xanthine → H+ + NADH + Urate  (cytosol)
   Genes: ABNIH19_RS34975 and ABNIH19_RS34970 and ABNIH19_RS34975
   MetaNetX MNXR5348

10. Purine-Nucleoside Phosphorylase (Guanosine), EC 2.4.2.1, 2.4.2.15
   Guanosine + phosphate ⇌ Guanine + alpha-D-Ribose 1-phosphate  (cytosol)
   Genes: ABNIH19_RS29035
   Rhea 13236; KEGG R02147; MetaNetX MNXR103345

11. Allantoate amidinohydrolase, EC 3.5.3.4
   allantoate + H2O ⇌ (-)-Ureidoglycolate + Urea  (cytosol)
   Genes: ABNIH19_RS26045
   MetaNetX MNXR665

12. (S)(+)-Allantoin racemase
   Allantoin ⇌ (R)-Allantoin  (cytosol)
   Genes: ABNIH19_RS25305
   MetaNetX MNXR93803

13. 5-Nucleotidase (IMP), EC 3.1.3.5, 3.1.3.99
   H2O + IMP → Inosine + phosphate  (cytosol)
   Genes: ABNIH19_RS36775
   Rhea 27721; KEGG R01126; MetaNetX MNXR102030